EMBL GEMs Streptococcus salivarius NCTC 8618: genome-scale metabolic model of Streptococcus salivarius NCTC 8618
Built automatically with CarveMe from the RefSeq genome (Machado et al. 2018, PMID 30192979).

The model has 1001 reactions, 748 metabolites and 447 genes. Metabolites by compartment: cytosol 558, extracellular space 117, periplasm 73.
The model file names no subsystems; reactions are grouped by the subsystem or pathway that their identifiers have in BiGG, VMH, KEGG or MetaCyc, so a group may be only a fragment of its pathway.

Subsystems (reactions, genes):
- Exchange and demand reactions: 117, 0
- Cell Envelope Biosynthesis: 97, 30
- Nucleotide Salvage Pathway: 73, 35
- Transport: 69, 70
- Glycerophospholipid metabolism: 61, 8
- Cofactor and Prosthetic Group Biosynthesis: 55, 42
- Alternate Carbon Metabolism: 52, 33
- Transport, Inner Membrane: 47, 15
- Transport, extracellular: 29, 11
- Purine and Pyrimidine Biosynthesis: 23, 22
- Transport, Outer Membrane Porin: 22, 1
- Methionine Metabolism: 22, 12
- Glycolysis / Gluconeogenesis: 19, 24
- Tyrosine, Tryptophan, and Phenylalanine Metabolism: 19, 21
- Inorganic Ion Transport and Metabolism: 17, 9
- Arginine and proline metabolism: 16, 13
- Valine, leucine, and isoleucine metabolism: 14, 11
- Threonine and Lysine Metabolism: 13, 12
- Cysteine Metabolism: 12, 10
- Reactions with no subsystem: 12, 9
- Folate Metabolism: 12, 8
- Nucleotides and nucleic acids: 10, 3
- Amino acids and related molecules: 10, 8
- Histidine metabolism: 10, 11
- Pyruvate metabolism: 9, 6
- Glycine and Serine Metabolism: 9, 10
- Membrane Metabolism: 9, 0
- Aromatic Compound degradation: 6, 1
- Membrane Lipid Metabolism: 6, 4
- Citric Acid Cycle: 6, 5
- Butanoate metabolism: 6, 4
- Alanine and Aspartate Metabolism: 6, 8
- Sterol Biosynthesis: 6, 3
- Pentose phosphate pathway: 6, 4
- Methylglyoxal Metabolism: 5, 6
- Carbohydrates and related molecules: 5, 3
- NAD Metabolism: 5, 5
- Nucleotide Metabolism: 4, 3
- Pyrimidine metabolism: 4, 3
- Lipopolysaccharide Biosynthesis / Recycling: 4, 0
- Transport, Outer Membrane: 3, 1
- Amino Acid Metabolism: 3, 5
- Starch metabolism: 3, 2
- ATP-driven transport: 3, 8
- Oxidative Phosphorylation: 3, 5
- 1 2 Propanediol Catabolism: 2, 0
- TCA cycle: 2, 3
- Glycerolipid metabolism: 2, 1
- Folate biosynthesis: 2, 2
- Polyprenyl Metabolism: 2, 1
- Fatty Acid Metabolism: 2, 0
- Phosphate and sulfur: 2, 1
- Glutamate metabolism: 2, 2
- Glyoxylate Metabolism: 2, 1
- Biomass and maintenance functions: 2, 4
- Anaplerotic Reactions: 2, 3
- Glycogen and sucrose metabolism: 2, 0
- Glycine, serine, alanine, and threonine metabolism: 2, 1
- Murein Recycling: 1, 1
- Carbohydrate Metabolism: 1, 1
- Vitamins and Cofactor Biosynthesis: 1, 1
- Alternate Carbon, Butanediol Metabolism: 1, 4
- Pyruvate Met: 1, 1
- Nucleotides: 1, 1
- Purine metabolism (De novo): 1, 2
- Phenylalanine, tyrosine and tryptophan biosynthesis: 1, 2
- Other Amino Acid Metabolism: 1, 1
- Energy Metabolism: 1, 0
- Fatty acid synthesis: 1, 0
- Fructose and mannose metabolism: 1, 1
- Membrane bioenergetics: 1, 1
- Glycogen Metabolism: 1, 1
- Glyoxylate and dicarboxylate metabolism: 1, 1
- Calvin cycle/Pentose phosphate pathway: 1, 1
- Glutathione metabolism: 1, 1
- Central Metabolism: 1, 0
- Starch and sucrose metabolism: 1, 2
- Inositol phosphate metabolism: 1, 0
- Nicotinate and nicotinamide metabolism: 1, 1
- Purine metabolism: 1, 1
- Nitrite metabolism: 1, 1
- Nitrogen metabolism: 1, 0
- Glycolysis: 1, 0
- Propanoate metabolism: 1, 0
- Pyridoxine Metabolism: 1, 0
- Raffinose Metabolism: 1, 2
- Oxidoreduction of electron transfer metabolites: 1, 1
- Cell wall biosynthesis: 1, 0
- Lipopolysaccharide biosynthesis: 1, 1
- Thiamine metabolism: 1, 0
- Tryptophan metabolism: 1, 1

Biomass reaction Biomass reaction: 0.000215957 10-Formyltetrahydrofolate + 0.497466 L-Alanine + 0.000215957 S-Adenosyl-L-methionine + 0.286451 L-Arginine + 0.233442 L-Asparagine + 0.233442 L-Aspartate + 52.4155 ATP + 0.00504062 Calcium + 0.00504062 Chloride + 0.000557809 Coenzyme A + 9.68419e-05 Co2+ + 0.129292 CTP + 0.000686609 Cu2+ + 0.0886878 L-Cysteine + 0.0253397 DATP + 0.0261638 DCTP + 0.0261638 DGTP + 0.0253397 DTTP + 0.000215957 Flavin adenine dinucleotide oxidized + 0.00650293 Fe2+ + 0.00756142 Fe3+ + 0.254849 L-Glutamine + 0.254849 L-Glutamate + 0.59329 Glycine + 0.208303 GTP + 47.0666 H2O + 0.0917461 L-Histidine + 0.281354 L-Isoleucine + 0.189029 Potassium + 0.436303 L-Leucine + 0.332324 L-Lysine + 0.148832 L-Methionine + 0.00840103 Magnesium + 0.000215957 5,10-Methylenetetrahydrofolate + 0.000669178 Mn2+ + 9.68419e-05 Menaquinol 8 + 0.00177318 Nicotinamide adenine dinucleotide + 0.000432883 Nicotinamide adenine dinucleotide phosphate + 0.179414 L-Phenylalanine + 0.214074 L-Proline + 0.000215957 Pyridoxal 5'-phosphate + 0.000215957 Riboflavin + 0.208977 L-Serine + 0.004201 Sulfate + 0.000215957 5,6,7,8-Tetrahydrofolate + 0.000215957 Thiamine diphosphate + 0.245675 L-Threonine + 0.0550478 L-Tryptophan + 0.133541 L-Tyrosine + 0.0968419 Undecaprenyl-diphospho-N-acetylmuramoyl-(N-acetylglucosamine)-L-ala-D-glu-meso-2,6-diaminopimeloyl-D-ala-D-ala + 0.139553 UTP + 0.409798 L-Valine + 0.000330231 Zinc => 52.2462 ADP + 52.2462 H+ + 52.242 Phosphate + 0.749462 Diphosphate